Glycine and Serine Metabolism in Achromobacter xylosoxidans
Subsystem of Achromobacter xylosoxidans GCA_028462445.1 (cristalzucsd/Achromobacter_xylosoxidans), a genome-scale metabolic model of Achromobacter xylosoxidans. It holds 17 reactions and 30 genes.
The model file names no subsystems; reactions are grouped by the subsystem or pathway that their identifiers have in BiGG, VMH, KEGG or MetaCyc, so a group may be only a fragment of its pathway.

reaction | equation | compartment | EC | gene rule | PMID
L-threonine dehydrogenase | L-Threonine + NAD+ -> H+ + L-2-Amino-3-oxobutanoate + NADH | cytoplasm | 1.1.1.103 | G_MDC6164769__46__1 [MDC6164769.1] | -
Glycine C-acetyltransferase | Acetyl-CoA + Glycine <-> L-2-Amino-3-oxobutanoate + CoA | cytoplasm | 2.3.1.29, 2.3.1.37 | G_MDC6165218__46__1 [MDC6165218.1] | -
(S)-alpha-hydroxyglutarate dehydrogenase | NAD+ + (S)-2-Hydroxyglutarate <-> 2-Oxoglutarate + H+ + NADH | cytoplasm | 1.1.1.272, 1.1.1.399 | G_MDC6160551__46__1 [MDC6160551.1] | -
(R)-alpha-hydroxyglutarate dehydrogenase | NAD+ + (R)-2-Hydroxyglutarate <-> 2-Oxoglutarate + H+ + NADH | cytoplasm | - | G_MDC6160551__46__1 [MDC6160551.1] | -
Phospho-L-serine phosphatase (periplasmic) | H2O + O-Phospho-L-serine -> L-Serine + Phosphate | periplasm | 3.1.3.3 | G_MDC6164397__46__1 [MDC6164397.1] or G_MDC6163858__46__1 [MDC6163858.1] or G_MDC6162009__46__1 [MDC6162009.1] | -
N-methyltryptophan oxidase | O2 + N-Methyltryptophan + H2O -> Formaldehyde + L-Tryptophan + Hydrogen peroxide | cytoplasm | 1.5.3.2 | G_MDC6164373__46__1 [MDC6164373.1] or G_MDC6165756__46__1 [MDC6165756.1] or G_MDC6161273__46__1 [MDC6161273.1] or G_MDC6163219__46__1 [MDC6163219.1] | -
Phosphoglycerate dehydrogenase | 3-Phospho-D-glycerate + NAD+ -> H+ + NADH + 3-Phosphohydroxypyruvate | cytoplasm | 1.1.1.95 | G_MDC6165758__46__1 [MDC6165758.1] or G_MDC6160658__46__1 [MDC6160658.1] or G_MDC6160572__46__1 [MDC6160572.1] or G_MDC6160551__46__1 [MDC6160551.1] or G_MDC6164104__46__1 [MDC6164104.1] or G_MDC6165672__46__1 [MDC6165672.1] or G_MDC6163303__46__1 [MDC6163303.1] or G_MDC6161712__46__1 [MDC6161712.1] or G_MDC6160918__46__1 [MDC6160918.1] or G_MDC6160976__46__1 [MDC6160976.1] | -
Phosphoserine transaminase | L-Glutamate + 3-Phosphohydroxypyruvate -> 2-Oxoglutarate + O-Phospho-L-serine | cytoplasm | 2.6.1.52 | G_MDC6161369__46__1 [MDC6161369.1] | -
Phosphoserine phosphatase (L-serine) | O-Phospho-L-serine + H2O -> L-Serine + Phosphate | cytoplasm | 3.1.3.3 | G_MDC6164397__46__1 [MDC6164397.1] or G_MDC6163858__46__1 [MDC6163858.1] or G_MDC6162009__46__1 [MDC6162009.1] | -
L-serine deaminase | L-Serine -> Ammonium + Pyruvate | cytoplasm | 4.3.1.15, 4.3.1.19, 4.3.1.17 | G_MDC6163753__46__1 [MDC6163753.1] or G_MDC6161283__46__1 [MDC6161283.1] | -
Glycine hydroxymethyltransferase, reversible | L-Serine + 5,6,7,8-Tetrahydrofolate <-> 5,10-Methylenetetrahydrofolate + H2O + Glycine | cytoplasm | 2.1.2.1 | G_MDC6164190__46__1 [MDC6164190.1] or G_MDC6164190__46__1 [MDC6164190.1] | -
4-hydroxy-L-threonine aldolase | 4-Hydroxy-L-threonine <-> Glycine + Glycolaldehyde | cytoplasm | - | G_MDC6161486__46__1 [MDC6161486.1] | -
L-serine dehydrogenase | L-Serine + NADP+ <-> H+ + 2-Aminomalonate semialdehyde + NADPH | cytoplasm | 1.1.1.276 | G_MDC6165428__46__1 [MDC6165428.1] | -
D-serine deaminase | D-Serine -> Ammonium + Pyruvate | cytoplasm | 4.3.1.18 | G_MDC6162976__46__1 [MDC6162976.1] | -
S-2-hydroxyglutarate oxidase | O2 + (S)-2-Hydroxyglutarate -> 2-Oxoglutarate + Hydrogen peroxide | cytoplasm | - | G_MDC6162799__46__1 [MDC6162799.1] | -
Glycerate kinase | ATP + (R)-Glycerate -> D-Glycerate 2-phosphate + H+ + ADP | cytoplasm | 2.7.1.31, 2.7.1.165 | G_MDC6164434__46__1 [MDC6164434.1] | -
Sarcosine oxidase | O2 + H2O + Sarcosine -> Formaldehyde + Glycine + Hydrogen peroxide | cytoplasm | 1.5.3.1 | G_MDC6164374__46__1 [MDC6164374.1] or G_MDC6165755__46__1 [MDC6165755.1] | -